One subsystem of Generated by homology with MetaCyc database (JunGeng/Microbiota-D3), a genome-scale metabolic model of Clostridiales bacterium: 26 reactions and 1 gene.

1. cis-delta15-3-oxo-C34:1-[acp] reductase
   NADPH + H+ + a cis-delta15-3-oxo-C34:1-[acp] -> NADP+ + a cis-delta15-3-hydroxyC34:1-[acp]  (system)
   Genes: WP_150846493.1

2. cis,cis-delta13,25-3-oxo-C44:2-[acp] reductase
   NADPH + H+ + a cis,cis-delta13,25-3-oxo-C44:2-[acp] -> NADP+ + a cis,cis 13,25-3-hydroxy C44:2-[acyl-carrier-protein]  (system)
   Genes: WP_150846493.1

3. cis,cis-delta11,23-3-oxo-C42:2-[acp] reductase
   NADPH + H+ + a cis,cis-delta11,23-3-oxo-C42:2-[acp] -> NADP+ + a cis,cis-delta 11,23-3-hydroxy C42:2-[acyl-carrier-protein]  (system)
   Genes: WP_150846493.1

4. cis,cis-delta7,19-3-oxo-C38:2-[acp] reductase
   NADPH + H+ + a cis,cis-delta7,19-3-oxo-C38:2-[acp] -> NADP+ + a cis,cis-delta7,19-3-hydroxyC38:2-[acp]  (system)
   Genes: WP_150846493.1

5. cis,cis-delta5,23-3-oxo-C42:2-[acp] reductase
   NADPH + H+ + a cis,cis-delta5,23-3-oxo-C42:2-[acp] -> NADP+ + a cis,cis-delta5,23-3-hydroxyC42:2-[acp]  (system)
   Genes: WP_150846493.1

6. cis,cis-delta15,33-3-oxo-C52:2-[acp] reductase
   NADPH + H+ + a cis,cis-delta15,33-3-oxo-C52:2-[acp] -> NADP+ + a cis,cis-delta 15,33-3-hydroxy-C52:2-[acyl-carrier-protein]  (system)
   Genes: WP_150846493.1

7. cis,cis-delta7,25-3-oxo-C44:2-[acp] reductase
   NADPH + H+ + a cis,cis-delta7,25-3-oxo-C44:2-[acp] -> NADP+ + a cis,cis-delta7,25-3-hydroxyC44:2-[acp]  (system)
   Genes: WP_150846493.1

8. cis,cis-delta17,29-3-oxo-C48:2-[acp] reductase
   NADPH + H+ + a cis,cis-delta17,29-3-oxo-C48:2-[acp] -> NADP+ + a cis,cis-delta 17,29-3-hydroxy C48:2-[acyl-carrier-protein]  (system)
   Genes: WP_150846493.1

9. cis,cis-delta11,29-3-oxo-C48:2-[acp] reductase
   NADPH + H+ + a cis,cis-delta11,29-3-oxo-C48:2-[acp] -> NADP+ + a cis,cis-delta 11,29-3-hydroxy C48:2-[acyl-carrier-protein]  (system)
   Genes: WP_150846493.1

10. cis,cis-delta9,27-3-oxo-C46:2-[acp] reductase
   NADPH + H+ + a cis,cis-delta9,27-3-oxo-C46:2-[acp] -> NADP+ + a cis,cis-delta9,27-3-hydroxyC46:2-[acp]  (system)
   Genes: WP_150846493.1

11. cis,cis-delta5,17-3-oxo-C36:2-[acp] reductase
   NADPH + H+ + a cis,cis-delta5,17-3-oxo-C36:2-[acp] -> NADP+ + a cis,cis-delta5,17-3-hydroxyC36:2[acp]  (system)
   Genes: WP_150846493.1

12. cis,cis-delta17,35-3-oxo-C54:2-[acp] reductase
   NADPH + H+ + a cis,cis-delta17,35-3-oxo-C54:2-[acp] -> NADP+ + a cis,cis-delta 17,35-3-hydroxy-C54:2-[acyl-carrier-protein]  (system)
   Genes: WP_150846493.1

13. cis,cis-delta9,21-3-oxo-C40:2-[acp] reductase
   NADPH + H+ + a cis,cis-delta9,21-3-oxo-C40:2-[acp] -> NADP+ + a cis,cis-delta 9,21-3-hydroxy C40:2-[acyl-carrier-protein]  (system)
   Genes: WP_150846493.1

14. cis-delta5-3-oxo-C24:1-[acp] reductase
   NADPH + H+ + a (5Z)-3-oxotetracos-5-enoyl-[acp] -> NADP+ + a (3R,5Z)-3-hydroxytetracos-5-enoyl-[acp]  (system)
   Genes: WP_150846493.1

15. cis,cis-delta13,31-3-oxo-C50:2-[acp] reductase
   NADPH + H+ + a cis,cis-delta13,31-3-oxo-C50:2-[acp] -> NADP+ + a cis,cis-delta 13,31-3-hydroxy C50:2-[acyl-carrier-protein]  (system)
   Genes: WP_150846493.1

16. cis-delta7-3-oxo-C26:1-[acp] reductase
   NADPH + H+ + a (7Z)-3-oxohexacos-7-enoyl-[acp] -> NADP+ + a (3R,7Z)-3-hydroxyhexacos-7-enoyl-[acp]  (system)
   Genes: WP_150846493.1

17. cis-delta17-3-oxo-C36:1-[acp] reductase
   NADPH + H+ + a cis-delta17-3-oxo-C36:1-[acp] -> NADP+ + a cis-delta17-3-hydroxyC36:1-[acp]  (system)
   Genes: WP_150846493.1

18. cis,cis-delta21,39-3-oxoC58:2-[acp] reductase
   NADPH + H+ + a cis,cis-delta21,39-3-oxo-C58:2-[acp] -> NADP+ + a cis,cis-delta-21,39-3-hydroxy-C58:2-[acyl-carrier-protein]  (system)
   Genes: WP_150846493.1

19. cis,cis-delta15,27-3-oxo-C46:2-[acp] reductase
   NADPH + H+ + a cis,cis-delta15,27-3-oxo-C46:2-[acp] -> NADP+ + a cis,cis-delta15,27-3-hydroxyC46:2-[acp]  (system)
   Genes: WP_150846493.1

20. cis,cis-delta19,37-3-oxo-C56:2-[acyl-carrier protein] reductase
   NADPH + H+ + a cis,cis-delta19,37-3-oxo-C56:2-[acp] -> NADP+ + a cis,cis-delta 19,37-3-hydroxy-C56:2-[acyl-carrier-protein]  (system)
   Genes: WP_150846493.1

21. cis-delta13-3-oxo-C32:1-[acp] reductase
   NADPH + H+ + a cis-delta13-3-oxo-C32:1-[acp] -> NADP+ + a cis-delta13-3-hydroxyC32:1-[acp]  (system)
   Genes: WP_150846493.1

22. cis-delta9-3-oxo-C28:1-[acp] reductase
   NADPH + H+ + a (9Z)-3-oxooctacos-9-enoyl-[acp] -> NADP+ + a cis-delta9-3-hydroxyC28:1-[acp]  (system)
   Genes: WP_150846493.1

23. cis-delta11-3-oxo-C30:1-[acp] reductase
   NADPH + H+ + a cis-delta11-3-oxo-C30:1-[acp] -> NADP+ + a cis-delta11-3-hydroxyC30:1-[acp]  (system)
   Genes: WP_150846493.1

24. cis,cis-delta19,31-3-oxo-C50:2-[acp] reductase
   NADPH + H+ + a cis,cis-delta19,31-3-oxo-C50:2-[acp] -> NADP+ + a cis,cis-delta19,31-3-hydroxyC50:2-[acp]  (system)
   Genes: WP_150846493.1

25. cis-delta21-3-oxo-C40:1-[acp] reductase
   NADPH + H+ + a cis-delta21-3-oxo-C40:1-[acp] -> NADP+ + a cis-delta21-3-hydroxyC40:1-[acp]  (system)
   Genes: WP_150846493.1

26. cis-delta19-3-oxo-C38:1-[acp] reductase
   NADPH + H+ + a cis-delta19-3-oxo-C38:1-[acp] -> NADP+ + a cis-delta19-3-hydroxyC38:1-[acp]  (system)
   Genes: WP_150846493.1

Subsystem: mycolate biosynthesis